Pathway: Carbon metabolism - Giardia lamblia
KEGG pathway gla01200
Organism: Giardia lamblia (Eukaryotes > Protists > Metamonada > Diplomonads)
Genes are placed on KEGG's reference pathway by orthology. The organism may not use every step.
Only part of this genome's gene assignments is listed here.
Class: Pathway map

Carbon metabolism is the most basic aspect of life. This map presents an overall view of central carbon metabolism, where the number of carbons is shown for each compound denoted by a circle, excluding a cofactor (CoA, CoM, THF, or THMPT) that is replaced by an asterisk. The map contains carbon utilization pathways of glycolysis (map00010), pentose phosphate pathway (map00030), and citrate cycle (map00020), and six known carbon fixation pathways (map00710 and map00720) as well as some pathways of methane metabolism (map00680). The six carbon fixation pathways are: (1) reductive pentose phosphate cycle (Calvin cycle) in plants and cyanobacteria that perform oxygenic photosynthesis, (2) reductive citrate cycle in photosynthetic green sulfur bacteria and some chemolithoautotrophs, (3) 3-hydroxypropionate bi-cycle in photosynthetic green nonsulfur bacteria, two variants of 4-hydroxybutyrate pathways in Crenarchaeota called (4) hydroxypropionate-hydroxybutyrate cycle and (5) dicarboxylate-hydroxybutyrate cycle, and (6) reductive acetyl-CoA pathway in methanogenic bacteria.

Reductive pentose phosphate cycle (Calvin cycle) (module M00165, partly present)
(1) CO2 + D-Ribulose 1,5-bisphosphate => 3-Phospho-D-glycerate. Reaction R00024.
(2) 3-Phospho-D-glycerate <=> 3-Phospho-D-glyceroyl phosphate. ATP + 3-Phospho-D-glycerate <=> ADP + 3-Phospho-D-glyceroyl phosphate (R01512, EC 2.7.2.3). Catalysed by phosphoglycerate kinase: GL50803_0090872.
(3) 3-Phospho-D-glyceroyl phosphate <=> D-Glyceraldehyde 3-phosphate. D-Glyceraldehyde 3-phosphate + Orthophosphate + NAD+ <=> 3-Phospho-D-glyceroyl phosphate + NADH + H+ (R01061, EC 1.2.1.12). Catalysed by glyceraldehyde 3-phosphate dehydrogenase (phosphorylating): GL50803_0017043, GL50803_006687.
(4) D-Glyceraldehyde 3-phosphate <=> Glycerone phosphate (R01015, EC 5.3.1.1). Catalysed by triosephosphate isomerase (TIM): GL50803_0093938.
(5) D-Glyceraldehyde 3-phosphate + Glycerone phosphate <=> D-Fructose 1,6-bisphosphate. D-Fructose 1,6-bisphosphate <=> Glycerone phosphate + D-Glyceraldehyde 3-phosphate (R01068, EC 4.1.2.13). Catalysed by fructose-bisphosphate aldolase, class II: GL50803_0011043.
(6) D-Fructose 1,6-bisphosphate => D-Fructose 6-phosphate. Reaction R00762.
(7) D-Fructose 6-phosphate + D-Glyceraldehyde 3-phosphate <=> D-Erythrose 4-phosphate + D-Xylulose 5-phosphate (R01067, EC 2.2.1.1). Catalysed by transketolase: GL50803_009704.
(8) D-Erythrose 4-phosphate + Glycerone phosphate => Sedoheptulose 1,7-bisphosphate. Sedoheptulose 1,7-bisphosphate <=> Glycerone phosphate + D-Erythrose 4-phosphate (R01829, EC 4.1.2.13). Catalysed by fructose-bisphosphate aldolase, class II: GL50803_0011043.
(9) From the product of step 7: D-Erythrose 4-phosphate + D-Fructose 6-phosphate <=> Sedoheptulose 7-phosphate + D-Glyceraldehyde 3-phosphate. Reaction R08575.
(10) From the product of step 8: Sedoheptulose 1,7-bisphosphate => Sedoheptulose 7-phosphate. Reaction R01845.
(11) Sedoheptulose 7-phosphate + D-Glyceraldehyde 3-phosphate <=> D-Ribose 5-phosphate + D-Xylulose 5-phosphate (R01641, EC 2.2.1.1). Catalysed by transketolase: GL50803_009704.
(12) D-Ribose 5-phosphate <=> D-Ribulose 5-phosphate (R01056, EC 5.3.1.6). Catalysed by ribose 5-phosphate isomerase B: GL50803_0027614.
(13) From the product of step 11: D-Xylulose 5-phosphate <=> D-Ribulose 5-phosphate. D-Ribulose 5-phosphate <=> D-Xylulose 5-phosphate (R01529, EC 5.1.3.1). Catalysed by ribulose-phosphate 3-epimerase: GL50803_0010324.
(14) D-Ribulose 5-phosphate => D-Ribulose 1,5-bisphosphate. Reaction R01523.

Glycolysis (Embden-Meyerhof pathway), glucose => pyruvate (module M00001, partly present)
(1) alpha-D-Glucose => alpha-D-Glucose 6-phosphate. ATP + alpha-D-Glucose <=> ADP + alpha-D-Glucose 6-phosphate (R01786, EC 2.7.1.2). Catalysed by glucokinase: GL50803_008826.
(2) alpha-D-Glucose 6-phosphate <=> D-Fructose 6-phosphate (R13199, EC 5.3.1.9). Catalysed by glucose-6-phosphate isomerase: GL50803_009115.
(3) D-Fructose 6-phosphate => D-Fructose 1,6-bisphosphate. Reaction R00756 or R05805.
(4) D-Fructose 1,6-bisphosphate <=> Glycerone phosphate + D-Glyceraldehyde 3-phosphate. Reaction R01068 (GL50803_0011043), as in step 5 of module M00165.
(5) Glycerone phosphate <=> D-Glyceraldehyde 3-phosphate. Reaction R01015 (GL50803_0093938), as in step 4 of module M00165.
(6) D-Glyceraldehyde 3-phosphate <=> 3-Phospho-D-glyceroyl phosphate. Reaction R01061 (GL50803_0017043, GL50803_006687), as in step 3 of module M00165.
(7) 3-Phospho-D-glyceroyl phosphate <=> 3-Phospho-D-glycerate. Reaction R01512 (GL50803_0090872), as in step 2 of module M00165.
(8) 3-Phospho-D-glycerate <=> 2-Phospho-D-glycerate. 2-Phospho-D-glycerate <=> 3-Phospho-D-glycerate (R01518, EC 5.4.2.12). Catalysed by 2,3-bisphosphoglycerate-independent phosphoglycerate mutase: GL50803_008822.
(9) 2-Phospho-D-glycerate <=> Phosphoenolpyruvate. 2-Phospho-D-glycerate <=> Phosphoenolpyruvate + H2O (R00658, EC 4.2.1.11). Catalysed by enolase 1/2/3: GL50803_0011118.
(10) Phosphoenolpyruvate => Pyruvate. Reaction R00200.

Further reactions
  Acetoacetyl-CoA <=> Acetyl-CoA. 2 Acetyl-CoA <=> CoA + Acetoacetyl-CoA (R00238, EC 2.3.1.9). Catalysed by acetyl-CoA C-acetyltransferase: GL50803_003287.
  Oxaloacetate <=> (S)-Malate. (S)-Malate + NAD+ <=> Oxaloacetate + NADH + H+ (R00342, EC 1.1.1.37). Catalysed by malate dehydrogenase: GL50803_003331.
  Glyoxylate + L-Glutamate => 2-Oxoglutarate + Glycine. Glycine + 2-Oxoglutarate <=> Glyoxylate + L-Glutamate (R00372, EC 2.6.1.4, 2.6.1.44). Catalysed by glutamate--glyoxylate aminotransferase: GL50803_0016363.
  Glyoxylate => Glycine. L-Alanine + Glyoxylate <=> Pyruvate + Glycine (R00369, EC 2.6.1.44). Catalysed by glutamate--glyoxylate aminotransferase: GL50803_0016363.
  Oxaloacetate <=> L-Aspartate. L-Aspartate + 2-Oxoglutarate <=> Oxaloacetate + L-Glutamate (R00355, EC 2.6.1.1). Catalysed by aspartate aminotransferase, cytoplasmic: GL50803_0091056.
  Pyruvate <=> L-Alanine. L-Alanine + 2-Oxoglutarate <=> Pyruvate + L-Glutamate (R00258, EC 2.6.1.2). Catalysed by alanine transaminase: GL50803_0012150; glutamate--glyoxylate aminotransferase: GL50803_0016363.
  (S)-Malate <=> Pyruvate + CO2. (S)-Malate + NADP+ <=> Pyruvate + CO2 + NADPH + H+ (R00216, EC 1.1.1.40). Catalysed by malate dehydrogenase (oxaloacetate-decarboxylating)(NADP+): GL50803_0014285.
  D-Ribose 5-phosphate <=> 5-Phospho-alpha-D-ribose 1-diphosphate. ATP + D-Ribose 5-phosphate <=> AMP + 5-Phospho-alpha-D-ribose 1-diphosphate (R01049, EC 2.7.6.1). Catalysed by ribose-phosphate pyrophosphokinase: GL50803_0021750.
  alpha-D-Glucose 6-phosphate <=> beta-D-Fructose 6-phosphate (R02740, EC 5.3.1.9). Catalysed by glucose-6-phosphate isomerase: GL50803_009115.
  L-Serine => Ammonia + Pyruvate. L-Serine <=> Pyruvate + Ammonia (R00220, EC 4.3.1.19). Catalysed by threonine dehydratase: GL50803_0012108.

Modules complete in this genome
  PRPP biosynthesis, ribose-5P => PRPP (M00005)
